One subsystem of pair1_20-130REF (csiro/PLUM), a genome-scale metabolic model of Pseudomonas aeruginosa PAO1: 5 reactions.
The model file names no subsystems; reactions are grouped by the subsystem or pathway that their identifiers have in BiGG, VMH, KEGG or MetaCyc, so a group may be only a fragment of its pathway.

- 0.08 Alpha Linoyl CoA n C1839 12 15CoA C39H60N7O17P3S + 0.08 Gamma Linoyl CoA n C1836 9 12CoA C39H60N7O17P3S + 0.29 Linoleoyl CoA n C1829 12CoA C39H62N7O17P3S + 0.33 Oleoyl CoA n C1819CoA C39H64N7O17P3S + 0.09 Palmitoyl-CoA (n-C16:0CoA) + 0.1 Stearyl CoA n C180CoA C39H66N7O17P3S + 0.03 Tetradecanoyl-CoA (n-C14:0CoA) + sn-Glycerol 3-phosphate → 0.01 1 Acyl sn glycerol 3 phosphate L major C2070H3762O700P100 + Coenzyme A in the cytosol. Glycerol-3-phosphate acyltransferase (L. major), no gene assigned.
- 1-alkyl 2-acylglycerol 3-phosphate + H2O → 1-alkyl 2-acylglycerol + Phosphate in the cytosol. Alkyl glycerol phosphate hydrolase, no gene assigned.
- 2-Acyl-sn-glycero-3-phosphoglycerol (n-C18:1) + Phosphatidylglycerol (dioctadec-11-enoyl, n-C18:1) → Acyl phosphatidylglycerol (n-C18:1) + Glycerophosphoglycerol in the cytosol. Lysophospholipase L2 (acyltransferase, 2-acyl-glycerophosphoglycerol, n-C18:1), no gene assigned.
- 1-Acyl-sn-glycero-3-phosphoethanolamine (18:1(9Z)) + Coniferonyl-coa → Phosphatidylethanolamine (18:1(9Z)/18:4(5Z,9Z,12Z,15Z)) + Coenzyme A in the cytosol. 1-acylglycerophosphoethanolamine O-acyltransferase (18:1(9Z)/18:4(5Z,9Z,12Z,15Z)), no gene assigned.
- 1,2-Diacyl-sn-glycerol (dioctadec-11-enoyl, n-C18:1) + ATP → 1,2-dioctadec-11-enoyl-sn-glycerol 3-phosphate + ADP + H+ in the cytosol. Diacylglycerol kinase (n-C18:1), no gene assigned.

Subsystem: Glycerophospholipid metabolism